One subsystem of SRR9220396.asm1 (Gibbons-Lab/2021_microbiome_course_data), a genome-scale metabolic model of an organism or community that the file does not name: 28 reactions and 13 genes.
The model file names no subsystems; reactions are grouped by the subsystem or pathway that their identifiers have in BiGG, VMH, KEGG or MetaCyc, so a group may be only a fragment of its pathway.

1. D-alanine-D-alanine dipeptidase, EC 3.4.13.22
   D-Alanyl-D-alanine + H2O → 2 D-Alanine  (cytosol)
   Genes: k141_135_35 or k141_55_55
   Rhea 20661, 20662; KEGG R07651; MetaNetX MNXR95675

2. L-alanyl-gamma-L-glutamate peptidase, EC 3.4.13.18
   L-alanine-L-glutamate + H2O → L-Alanine + L-Glutamate  (cytosol)
   Rhea 29335, 29336; MetaNetX MNXR101011

3. Murein D,D-endopeptidase (murein5px4p) (periplasm)
   H2O + Two disacharide linked murein units, pentapeptide crosslinked tetrapeptide (A2pm->D-ala) (middle of chain) → Two linked disacharide pentapeptide and tetrapeptide murein units (uncrosslinked, middle of chain)  (periplasm)
   Genes: k141_135_35
   MetaNetX MNXR101436

4. Murein D,D-endopeptidase (murein4px4px4p) (periplasm)
   H2O + Three disacharide linked murein units (tetrapeptide crosslinked tetrapeptide (A2pm->D-ala) & tetrapeptide corsslinked tetrapeptide (A2pm->D-ala)) (middle of chain) → Three disacharide linked murein units (tetrapeptide crosslinked tetrapeptide (A2pm->D-ala), one uncrosslinked tetrapaptide) (middle of chain)  (periplasm)
   Genes: k141_135_35
   MetaNetX MNXR143211

5. Murein lytic transglycosylase (murein4px4p4p) (periplasm)
   Three disacharide linked murein units (tetrapeptide crosslinked tetrapeptide (A2pm->D-ala), one uncrosslinked tetrapaptide) (middle of chain) → N-Acetyl-D-glucosamine(anhydrous)N-Acetylmuramyl-tetrapeptide + Two disacharide linked murein units, tetrapeptide corsslinked tetrapeptide (A2pm->D-ala) (middle of chain)  (periplasm)
   Genes: k141_92_1
   MetaNetX MNXR143248

6. N-Acetyl-D-glucosamine(anhydrous)N-Acetylmuramyl-tetrapeptide amidase (periplasm)
   N-Acetyl-D-glucosamine(anhydrous)N-Acetylmuramyl-tetrapeptide + H2O → L-alanine-D-glutamate-meso-2,6-diaminoheptanedioate-D-alanine + N-Acetyl-D-glucosamine(anhydrous)N-Acetylmuramic acid  (periplasm)
   Genes: k141_203_64
   MetaNetX MNXR95546

7. Tetrapeptide (LalaDgluMdapDala) transport via ABC system (periplasm)
   L-alanine-D-glutamate-meso-2,6-diaminoheptanedioate-D-alanine [periplasm] + ATP [cytosol] + H2O [cytosol] → L-alanine-D-glutamate-meso-2,6-diaminoheptanedioate-D-alanine [cytosol] + ADP [cytosol] + H+ [cytosol] + Phosphate [cytosol]
   Genes: (k141_23_33 and k141_23_34 and k141_23_35 and k141_23_36) or (k141_23_31 and k141_23_33 and k141_23_34 and k141_23_35 and k141_23_36)
   MetaNetX MNXR95050

8. UDP-N-acetylmuramate:L-alanyl-gamma-D-glutamyl-meso-diaminopimelate-D-alanine ligase
   L-alanine-D-glutamate-meso-2,6-diaminoheptanedioate-D-alanine + ATP + UDP-N-acetylmuramate → ADP + H+ + Phosphate + UDP-N-acetylmuramoyl-L-alanyl-D-gamma-glutamyl-meso-2,6-diaminopimelate-D-alanine  (cytosol)
   Genes: k141_112_42
   MetaNetX MNXR143441

9. UDP-N-acetylmuramoyl-L-alanyl-D-gamma-glutamyl-meso-2,6-diaminopimelate-D-alanine L,D-carboxypeptidase
   H2O + UDP-N-acetylmuramoyl-L-alanyl-D-gamma-glutamyl-meso-2,6-diaminopimelate-D-alanine → D-Alanine + UDP-N-acetylmuramoyl-L-alanyl-D-gamma-glutamyl-meso-2,6-diaminopimelate  (cytosol)
   MetaNetX MNXR105116

10. GlcNAc-anhMurNAc tetrapeptide transport in via proton symport (periplasm)
   N-Acetyl-D-glucosamine(anhydrous)N-Acetylmuramyl-tetrapeptide [periplasm] + H+ [periplasm] → N-Acetyl-D-glucosamine(anhydrous)N-Acetylmuramyl-tetrapeptide [cytosol] + H+ [cytosol]
   MetaNetX MNXR95549

11. N-Acetyl-D-glucosamine(anhydrous)N-Acetylmuramyl-tetrapeptide amidase
   N-Acetyl-D-glucosamine(anhydrous)N-Acetylmuramyl-tetrapeptide + H2O → L-alanine-D-glutamate-meso-2,6-diaminoheptanedioate-D-alanine + N-Acetyl-D-glucosamine(anhydrous)N-Acetylmuramic acid  (cytosol)
   Genes: k141_203_64
   MetaNetX MNXR95546

12. N-Acetyl-D-glucosamine(anhydrous)N-Acetylmuramyl beta -1,4-N-acetylglucosaminidase
   N-Acetyl-D-glucosamine(anhydrous)N-Acetylmuramic acid + H2O → N-Acetyl-D-glucosamine + 1,6-anhydrous-N-Acetylmuramate  (cytosol)
   MetaNetX MNXR95550

13. N-acetylglucosamine kinase, EC 2.7.1.59
   N-Acetyl-D-glucosamine + ATP → N-Acetyl-D-glucosamine 6-phosphate + ADP + H+  (cytosol)
   Genes: k141_47_6
   Rhea 17417, 17418; KEGG R01201; MetaNetX MNXR95249

14. 1,6-anhydrous-N-Acetylmuramate kinase
   1,6-anhydrous-N-Acetylmuramate + ATP + H2O → N-acetylmuramate 6-phosphate + ADP + H+  (cytosol)
   MetaNetX MNXR95840

15. N-Acetyl-D-glucosamine(anhydrous)N-Acetylmuramyl-tetrapeptide beta -1,4-N-acetylglucosaminidase
   N-Acetyl-D-glucosamine(anhydrous)N-Acetylmuramyl-tetrapeptide + H2O → N-Acetyl-D-glucosamine + 1,6-anhydrous-N-Acetylmuramyl-tetrapeptide  (cytosol)
   MetaNetX MNXR95548

16. Anhydrous-N-Acetylmuramyl-tetrapeptide amidase
   1,6-anhydrous-N-Acetylmuramyl-tetrapeptide + H2O → L-alanine-D-glutamate-meso-2,6-diaminoheptanedioate-D-alanine + 1,6-anhydrous-N-Acetylmuramate  (cytosol)
   Genes: k141_203_64
   MetaNetX MNXR95793

17. Murein D,D-endopeptidase (murein4px4p) (periplasm)
   H2O + Two disacharide linked murein units, tetrapeptide corsslinked tetrapeptide (A2pm->D-ala) (middle of chain) → Two linked disacharide tetrapeptide murein units (uncrosslinked, middle of chain)  (periplasm)
   Genes: k141_135_35
   MetaNetX MNXR143210

18. Murein lytic transglycosylase (murein4p4p) (periplasm)
   Two linked disacharide tetrapeptide murein units (uncrosslinked, middle of chain) → 2 N-Acetyl-D-glucosamine(anhydrous)N-Acetylmuramyl-tetrapeptide  (periplasm)
   Genes: k141_92_1
   MetaNetX MNXR143245

19. Murein L,D-endopeptidase (murein5px3p) (periplasm)
   H2O + Two disacharide linked murein units, pentapeptide corsslinked tripeptide (A2pm->A2pm) (middle of chain) → Two linked disacharide pentapeptide and tripeptide murein units (uncrosslinked, middle of chain)  (periplasm)
   Genes: k141_193_55 or k141_72_23
   MetaNetX MNXR143243

20. Murein lytic transglycosylase (murein4p3p) (periplasm)
   Two linked disacharide tetrapeptide and tripeptide murein units (uncrosslinked, middle of chain) → N-Acetyl-D-glucosamine(anhydrous)N-Acetylmuramyl-tripeptide + N-Acetyl-D-glucosamine(anhydrous)N-Acetylmuramyl-tetrapeptide  (periplasm)
   Genes: k141_92_1
   MetaNetX MNXR143246

21. N-Acetyl-D-glucosamine(anhydrous)N-Acetylmuramyl-tripeptide amidase (periplasm)
   N-Acetyl-D-glucosamine(anhydrous)N-Acetylmuramyl-tripeptide + H2O → L-alanine-D-glutamate-meso-2,6-diaminoheptanedioate + N-Acetyl-D-glucosamine(anhydrous)N-Acetylmuramic acid  (periplasm)
   Genes: k141_203_64
   MetaNetX MNXR95543

22. Tripeptide (LalaDgluMdap) transport via ABC system (periplasm)
   L-alanine-D-glutamate-meso-2,6-diaminoheptanedioate [periplasm] + ATP [cytosol] + H2O [cytosol] → L-alanine-D-glutamate-meso-2,6-diaminoheptanedioate [cytosol] + ADP [cytosol] + H+ [cytosol] + Phosphate [cytosol]
   Genes: k141_23_31 and k141_23_33 and k141_23_34 and k141_23_35 and k141_23_36
   MetaNetX MNXR94970

23. UDP-N-acetylmuramate:L-alanyl-gamma-D-glutamyl-meso-diaminopimelate ligase
   L-alanine-D-glutamate-meso-2,6-diaminoheptanedioate + ATP + UDP-N-acetylmuramate → ADP + H+ + Phosphate + UDP-N-acetylmuramoyl-L-alanyl-D-gamma-glutamyl-meso-2,6-diaminopimelate  (cytosol)
   Genes: k141_112_42
   MetaNetX MNXR143440

24. GlcNAc-anhMurNAc tripeptide transport in via proton symport (periplasm)
   N-Acetyl-D-glucosamine(anhydrous)N-Acetylmuramyl-tripeptide [periplasm] + H+ [periplasm] → N-Acetyl-D-glucosamine(anhydrous)N-Acetylmuramyl-tripeptide [cytosol] + H+ [cytosol]
   MetaNetX MNXR95545

25. N-Acetyl-D-glucosamine(anhydrous)N-Acetylmuramyl-tripeptide amidase
   N-Acetyl-D-glucosamine(anhydrous)N-Acetylmuramyl-tripeptide + H2O → L-alanine-D-glutamate-meso-2,6-diaminoheptanedioate + N-Acetyl-D-glucosamine(anhydrous)N-Acetylmuramic acid  (cytosol)
   Genes: k141_203_64
   MetaNetX MNXR95543

26. N-Acetyl-D-glucosamine(anhydrous)N-Acetylmuramyl-tripeptide beta -1,4-N-acetylglucosaminidase
   N-Acetyl-D-glucosamine(anhydrous)N-Acetylmuramyl-tripeptide + H2O → N-Acetyl-D-glucosamine + 1,6-anhydrous-N-Acetylmuramyl-tripeptide  (cytosol)
   MetaNetX MNXR95544

27. Anhydrous-N-Acetylmuramyl-tripeptide amidase
   1,6-anhydrous-N-Acetylmuramyl-tripeptide + H2O → L-alanine-D-glutamate-meso-2,6-diaminoheptanedioate + 1,6-anhydrous-N-Acetylmuramate  (cytosol)
   Genes: k141_203_64
   MetaNetX MNXR95792

28. Murein lytic transglycosylase (murein3p3p) (periplasm)
   Two linked disacharide tripeptide murein units (uncrosslinked, middle of chain) → 2 N-Acetyl-D-glucosamine(anhydrous)N-Acetylmuramyl-tripeptide  (periplasm)
   Genes: k141_92_1
   MetaNetX MNXR143247

Genes: k141_23_31, k141_23_33, k141_23_34, k141_23_35, k141_23_36, k141_47_6, k141_203_64, k141_135_35, k141_55_55, k141_193_55, k141_72_23, k141_92_1, k141_112_42

Subsystem: Murein Recycling